Lipoic acid metabolism in Thermoanaerobacter sp. (strain X513)
Subsystem of Path2Models BMID000000141721, a genome-scale metabolic model of Thermoanaerobacter sp. (strain X513). It holds 6 reactions and 4 genes.
The model assigns no subsystems; reactions are grouped by the KEGG pathway of their KEGG reaction, so a group may be only a fragment of its pathway. Arrows are two-way because the pipeline did not curate directions.

reaction | equation | compartment | EC | gene rule | PMID
MNXR60509_i: R07771 | AMP + a [lipoyl-carrier protein] N6-lipoyl-L-lysine ⇌ lipoyl-AMP(1-) + apoprotein | intracellular | 2.7.7.63 | Thet_0274 | -
MNXR8719_i: ATP:lipoate adenylyltransferase | H(+) + lipoate + ATP ⇌ diphosphate(3-) + lipoyl-AMP(1-) | intracellular | 2.7.7.63 | Thet_0274 or MetaCyc_GHR1_288_MONOMER | -
MNXR60508_i: lipoyl-[acp]:protein N6-lipoyltransferase | holo-[acyl-carrier protein] + a [lipoyl-carrier protein] N6-lipoyl-L-lysine ⇌ Lipoyl-[acp] + apoprotein | intracellular | 2.3.1.181 | Thet_0900 | -
MNXR60507_i: octanoyl-[acp]:sulfur sulfurtransferase | 2 5'-deoxyadenosine + 2 L-methionine zwitterion + Lipoyl-[acp] ⇌ 2 S-adenosyl-L-methionine + 2 a sulfur acceptor + octanoyl-[acyl-carrier protein] | intracellular | 2.8.1.8 | Thet_0901 | -
MNXR60506_i: protein N6-(octanoyl)lysine:sulfur sulfurtransferase | 2 5'-deoxyadenosine + 2 L-methionine zwitterion + a [lipoyl-carrier protein] N6-lipoyl-L-lysine ⇌ 2 S-adenosyl-L-methionine + Protein N6-(octanoyl)lysine + 2 a sulfur acceptor | intracellular | 2.8.1.8 | Thet_0901 | -
MNXR48828_i: octanoyl-[acp]:protein N6-octanoyltransferase | apoprotein + octanoyl-[acyl-carrier protein] ⇌ Protein N6-(octanoyl)lysine + holo-[acyl-carrier protein] | intracellular | 2.3.1.181 | Thet_0900 | -